Fructose and mannose metabolism in Peptoniphilus indolicus ATCC 29427
Subsystem of AGORA 1.03 Peptoniphilus indolicus ATCC 29427, a genome-scale metabolic model of Peptoniphilus indolicus ATCC 29427. It holds 3 reactions and 3 genes.

1. Fucokinase (FK), EC 2.7.1.52
   ATP + L-fucose => ADP + L-Fucose 1-phosphate + H+  (cytosol)
   Genes: g.28898.CDS.950

2. sorbitol-6-phosphate dehydrogenase (SBTPD), EC 1.1.1.140
   NAD+ + D-Sorbitol 6-phosphate <=> D-Fructose 6-phosphate + H+ + NADH  (cytosol)
   Genes: g.28898.CDS.355 or g.28898.CDS.355

3. xylose isomerase (XYLI2), EC 5.3.1.5
   D-glucose <=> D-Fructose  (cytosol)
   Genes: g.28898.CDS.671